One subsystem of 2014_05_13_model (marichards/methanococcus), a genome-scale metabolic model of an organism or community that the file does not name: 9 reactions and 6 genes.
The model file names no subsystems; reactions are grouped by the subsystem or pathway that their identifiers have in BiGG, VMH, KEGG or MetaCyc, so a group may be only a fragment of its pathway.

reaction | equation | compartment | EC | gene rule | PMID
L-aspartate:NADP+ oxidoreductase (deaminating) | NADP + L-Aspartate -> 2 H + NADPH + Iminoaspartate | cytosol | 1.4.1.21 | mmp0737 | -
quinolinate synthase | Iminoaspartate + Glycerone-phosphate -> H + 2 H2O + Phosphate + Quinolinate | cytosol | 2.5.1.72 | mmp1242 | -
Nicotinate-nucleotide:pyrophosphate phosphoribosyltransferase | 2 H + Quinolinate + PRPP -> CO2 + PPi + Nicotinate_ribonucleotide | cytosol | 2.4.2.19 | mmp0877 | -
ATP:nicotinamide-nucleotide adenylyltransferase | ATP + Nicotinate_ribonucleotide -> PPi + Deamido-NAD | cytosol | 2.7.7.1, 2.7.7.18 | - | -
Deamino-NAD+:ammonia ligase (AMP-forming) | ATP + NH3 + Deamido-NAD -> NAD + PPi + AMP | cytosol | 6.3.1.5, 6.3.5.1 | mmp1349 | -
L-aspartate:NAD+ oxidoreductase (deaminating) | NAD + L-Aspartate -> 2 H + NADH + Iminoaspartate | cytosol | 1.4.1.21 | mmp0737 | -
ATP:nicotinamide-nucleotide adenylyltransferase | ATP + Nicotinamide_ribonucleotide <-> NAD + PPi | cytosol | 2.7.7.1, 2.7.7.18 | mmp1578 | -
ATP:NAD+ 2'-phosphotransferase | NAD + ATP <-> NADP + ADP | cytosol | 2.7.1.23 | mmp1489 | -
Nicotinate D-ribonucleotide:pyrophosphate phosphoribosyltransferase | H + Niacin + PRPP -> PPi + Nicotinate_ribonucleotide | cytosol | 2.4.2.11 | - | -

Genes: mmp1242, mmp0737, mmp1349, mmp1578, mmp0877, mmp1489

Subsystem: Nicotinate and nicotinamide metabolism